Pathway: Starch and sucrose metabolism - Chlamydia trachomatis F/SW5
KEGG pathway cfw00500
Organism: Chlamydia trachomatis F/SW5 (Prokaryotes > Bacteria > Chlamydiota > Chlamydia)
The steps and any description are KEGG's general ones. This genome's genes are matched to them by orthology.
Class: Metabolism > Carbohydrate metabolism

Glycogen biosynthesis, glucose-1P => glycogen/starch (module M00854, complete in this genome):
1) D-Glucose 1-phosphate => UDP-glucose. Reaction R00289. No gene is listed for this step.
2) UDP-glucose => Amylose. Reaction R00292. No gene is listed for this step.
3) From the substrate of step 1: D-Glucose 1-phosphate => ADP-glucose. ATP + D-Glucose 1-phosphate <=> Diphosphate + ADP-glucose (R00948, EC 2.7.7.27). Catalysed by glucose-1-phosphate adenylyltransferase: glgC (FSW5_4981).
4) ADP-glucose => Amylose. ADP-glucose + Amylose <=> ADP + Amylose (R02421, EC 2.4.1.21). Catalysed by starch synthase: glgA (FSW5_8111).
5) Amylose <=> Starch (R02110, EC 2.4.1.18). Catalysed by 1,4-alpha-glucan branching enzyme: glgB (FSW5_8821).

Further reactions:
- Starch => Maltodextrin. Starch + n H2O <=> (n+1) Maltodextrin (R11261, EC 3.2.1.68). Catalysed by isoamylase: FSW5_0431.
- Starch => D-Glucose 1-phosphate. Starch + Orthophosphate <=> Amylose + D-Glucose 1-phosphate (R02111, EC 2.4.1.1). Catalysed by glycogen phosphorylase: glgP (FSW5_2501); 4-alpha-glucanotransferase: malQ (FSW5_0881).
- D-Glucose 6-phosphate <=> D-Fructose 6-phosphate (R00771, EC 5.3.1.9). Catalysed by glucose-6-phosphate isomerase: pgi (FSW5_3831).
- Maltose => D-Glucose + Amylose. Amylose + n D-Glucose <=> n Maltose (R05196, EC 2.4.1.25). Catalysed by 4-alpha-glucanotransferase: malQ.

Modules complete in this genome:
- Glycogen biosynthesis, glucose-1P => glycogen/starch (M00854)
